AGORA2 Salmonella enterica subsp enterica serovar Montevideo str ATCC BAA710: Fatty acid synthesis
Organism: Salmonella enterica subsp enterica serovar Montevideo str ATCC BAA710
115 reactions and 7 genes.

reaction | equation | compartment | EC | gene rule | PMID
3OAS2M3: 2-methylpropionyl-ACPmalonyl-[acyl-carrier-protein] C-acyltransferase (decarboxylating) | 2-methylpropionyl-ACP,isobutyryl-ACP + proton + Malonyl-[acyl-carrier protein] → 4-methyl-3-oxo-pentanoyl-ACP + acyl carrier protein + Carbon dioxide | cytosol | 2.3.1.41 | SEEM710_RS41875 and SEEM710_RS41855 | -
3OAR4M5: 4-methyl-3-oxo-pentanoyl-ACPNADP+ oxidoreductase | 4-methyl-3-oxo-pentanoyl-ACP + proton + Nicotinamide adenine dinucleotide phosphate - reduced ⇌ 4-methyl-3-hydroxy-pentanoyl-ACP + Nicotinamide adenine dinucleotide phosphate | cytosol | 1.1.1.100 | SEEM710_RS41865 | -
3OAS3M4: 3-methylbutanoyl-ACPmalonyl-[acyl-carrier-protein] C-acyltransferase (decarboxylating) | 3-methylbutanoyl-ACP,isovaleryl-ACP + proton + Malonyl-[acyl-carrier protein] → 5-methyl-3-oxo-hexanoyl-ACP + acyl carrier protein + Carbon dioxide | cytosol | 2.3.1.41 | SEEM710_RS41875 and SEEM710_RS41855 | -
3OAR5M6: 5-methyl-3-oxo-hexanoyl-ACPNADP+ oxidoreductase | 5-methyl-3-oxo-hexanoyl-ACP + proton + Nicotinamide adenine dinucleotide phosphate - reduced ⇌ 5-methyl-3-hydroxy-hexanoyl-ACP + Nicotinamide adenine dinucleotide phosphate | cytosol | 1.1.1.100 | SEEM710_RS41865 | -
3HAD5M6: 5-methyl-3-hydroxy-hexanoyl-ACP hydro-lyase | 5-methyl-3-hydroxy-hexanoyl-ACP → 5-methyl-trans-hex-2-enoyl-ACP + Water | cytosol | 4.2.1.59 | - | -
EAR5M6x: 5-methyl-trans-hex-2-enoyl-ACPNAD+ oxidoreductase (A-specific) | 5-methyl-trans-hex-2-enoyl-ACP + proton + Nicotinamide adenine dinucleotide - reduced → 5-methyl-hexanoyl-ACP + Nicotinamide adenine dinucleotide | cytosol | 1.3.1.9 | SEEM710_RS24000 | -
3OAS5M6: 5-methyl-hexanoyl-ACPmalonyl-[acyl-carrier-protein] C-acyltransferase (decarboxylating) | 5-methyl-hexanoyl-ACP + proton + Malonyl-[acyl-carrier protein] → 7-methyl-3-oxo-octanoyl-ACP + acyl carrier protein + Carbon dioxide | cytosol | 2.3.1.41 | SEEM710_RS41855 and SEEM710_RS41875 | -
3OAR7M8: 7-methyl-3-oxo-octanoyl-ACPNADP+ oxidoreductase | 7-methyl-3-oxo-octanoyl-ACP + proton + Nicotinamide adenine dinucleotide phosphate - reduced ⇌ 7-methyl-3-hydroxy-octanoyl-ACP + Nicotinamide adenine dinucleotide phosphate | cytosol | 1.1.1.100 | SEEM710_RS41865 | -
3HAD7M8: 7-methyl-3-hydroxy-octanoyl-ACP hydro-lyase | 7-methyl-3-hydroxy-octanoyl-ACP → 7-methyl-trans-oct-2-enoyl-ACP + Water | cytosol | 4.2.1.59 | - | -
EAR7M8x: 7-methyl-trans-oct-2-enoyl-ACPNAD+ oxidoreductase (A-specific) | 7-methyl-trans-oct-2-enoyl-ACP + proton + Nicotinamide adenine dinucleotide - reduced → 7-methyl-octanoyl-ACP + Nicotinamide adenine dinucleotide | cytosol | 1.3.1.9 | SEEM710_RS24000 | -
3OAS7M8: 7-methyl-octanoyl-ACPmalonyl-[acyl-carrier-protein] C-acyltransferase (decarboxylating) | 7-methyl-octanoyl-ACP + proton + Malonyl-[acyl-carrier protein] → 9-methyl-3-oxo-decanoyl-ACP + acyl carrier protein + Carbon dioxide | cytosol | 2.3.1.41 | SEEM710_RS41855 and SEEM710_RS41875 | -
3OAR9M10: 9-methyl-3-oxo-decanoyl-ACPNADP+ oxidoreductase | 9-methyl-3-oxo-decanoyl-ACP + proton + Nicotinamide adenine dinucleotide phosphate - reduced ⇌ 9-methyl-3-hydroxy-decanoyl-ACP + Nicotinamide adenine dinucleotide phosphate | cytosol | 1.1.1.100 | SEEM710_RS41865 | -
3HAD9M10: 9-methyl-3-hydroxy-decanoyl-ACP hydro-lyase | 9-methyl-3-hydroxy-decanoyl-ACP → 9-methyl-trans-dec-2-enoyl-ACP + Water | cytosol | 4.2.1.59 | - | -
EAR9M10x: 9-methyl-trans-dec-2-enoyl-ACPNAD+ oxidoreductase (A-specific) | 9-methyl-trans-dec-2-enoyl-ACP + proton + Nicotinamide adenine dinucleotide - reduced → 9-methyl-decanoyl-ACP + Nicotinamide adenine dinucleotide | cytosol | 1.3.1.9 | SEEM710_RS24000 | -
3OAS9M10: 9-methyl-decanoyl-ACPmalonyl-[acyl-carrier-protein] C-acyltransferase (decarboxylating) | 9-methyl-decanoyl-ACP + proton + Malonyl-[acyl-carrier protein] → 11-methyl-3-oxo-dodecanoyl-ACP + acyl carrier protein + Carbon dioxide | cytosol | 2.3.1.41 | SEEM710_RS41875 and SEEM710_RS41855 | -
3OAR11M12: 11-methyl-3-oxo-dodecanoyl-ACPNADP+ oxidoreductase | 11-methyl-3-oxo-dodecanoyl-ACP + proton + Nicotinamide adenine dinucleotide phosphate - reduced ⇌ 11-methyl-3-hydroxy-dodecanoyl-ACP + Nicotinamide adenine dinucleotide phosphate | cytosol | 1.1.1.100 | SEEM710_RS41865 | -
3HAD11M12: 11-methyl-3-hydroxy-dodecanoyl-ACP hydro-lyase | 11-methyl-3-hydroxy-dodecanoyl-ACP → 11-methyl-trans-dodec-2-enoyl-ACP + Water | cytosol | 4.2.1.59 | - | -
EAR11M12x: 11-methyl-trans-dodec-2-enoyl-ACPNAD+ oxidoreductase (A-specific) | 11-methyl-trans-dodec-2-enoyl-ACP + proton + Nicotinamide adenine dinucleotide - reduced → 11-methyl-dodecanoyl-ACP + Nicotinamide adenine dinucleotide | cytosol | 1.3.1.9 | SEEM710_RS24000 | -
3OAS11M12: 11-methyl-dodecanoyl-ACPmalonyl-[acyl-carrier-protein] C-acyltransferase (decarboxylating) | 11-methyl-dodecanoyl-ACP + proton + Malonyl-[acyl-carrier protein] → 13-methyl-3-oxo-tetra-decanoyl-ACP + acyl carrier protein + Carbon dioxide | cytosol | 2.3.1.41 | SEEM710_RS41855 and SEEM710_RS41875 | -
3OAR13M14: 13-methyl-3-oxo-tetra-decanoyl-ACPNADP+ oxidoreductase | 13-methyl-3-oxo-tetra-decanoyl-ACP + proton + Nicotinamide adenine dinucleotide phosphate - reduced ⇌ 13-methyl-3-hydroxy-tetra-decanoyl-ACP + Nicotinamide adenine dinucleotide phosphate | cytosol | 1.1.1.100 | SEEM710_RS41865 | -
3HAD13M14: 13-methyl-3-hydroxy-tetra-decanoyl-ACP hydro-lyase | 13-methyl-3-hydroxy-tetra-decanoyl-ACP → 13-methyl-trans-tetra-dec-2-enoyl-ACP + Water | cytosol | 4.2.1.59 | - | -
EAR13M14x: 13-methyl-trans-tetra-dec-2-enoyl-ACPNAD+ oxidoreductase (A-specific) | 13-methyl-trans-tetra-dec-2-enoyl-ACP + proton + Nicotinamide adenine dinucleotide - reduced → 13-methyl-tetra-decanoyl-ACP + Nicotinamide adenine dinucleotide | cytosol | 1.3.1.9 | SEEM710_RS24000 | -
3OAS13M14: 13-methyl-tetra-decanoyl-ACPmalonyl-[acyl-carrier-protein] C-acyltransferase (decarboxylating) | 13-methyl-tetra-decanoyl-ACP + proton + Malonyl-[acyl-carrier protein] → 15-methyl-3-oxo-hexa-decanoyl-ACP + acyl carrier protein + Carbon dioxide | cytosol | 2.3.1.41 | SEEM710_RS41875 and SEEM710_RS41855 | -
3OAR15M16: 15-methyl-3-oxo-hexa-decanoyl-ACPNADP+ oxidoreductase | 15-methyl-3-oxo-hexa-decanoyl-ACP + proton + Nicotinamide adenine dinucleotide phosphate - reduced ⇌ 15-methyl-3-hydroxy-hexa-decanoyl-ACP + Nicotinamide adenine dinucleotide phosphate | cytosol | 1.1.1.100 | SEEM710_RS41865 | -
3HAD15M16: 15-methyl-3-hydroxy-hexa-decanoyl-ACP hydro-lyase | 15-methyl-3-hydroxy-hexa-decanoyl-ACP → 15-methyl-trans-hexa-dec-2-enoyl-ACP + Water | cytosol | 4.2.1.59 | - | -
EAR15M16x: 15-methyl-trans-hexa-dec-2-enoyl-ACPNAD+ oxidoreductase (A-specific) | 15-methyl-trans-hexa-dec-2-enoyl-ACP + proton + Nicotinamide adenine dinucleotide - reduced → 15-methyl-hexa-decanoyl-ACP + Nicotinamide adenine dinucleotide | cytosol | 1.3.1.9 | SEEM710_RS24000 | -
3OAS4M3O6: 4-methyl-3-oxo-hexanoyl-ACPmalonyl-[acyl-carrier-protein] C-acyltransferase (decarboxylating) | 2-methylbutanoyl-ACP,2-methylbutyryl-ACP + proton + Malonyl-[acyl-carrier protein] → 4-methyl-3-oxo-hexanoyl-ACP + acyl carrier protein + Carbon dioxide | cytosol | 2.3.1.41 | SEEM710_RS41875 and SEEM710_RS41855 | -
3OAR4M6: 4-methyl-3-oxo-hexanoyl-ACPNADP+ oxidoreductase | 4-methyl-3-oxo-hexanoyl-ACP + proton + Nicotinamide adenine dinucleotide phosphate - reduced ⇌ 4-methyl-3-hydroxy-hexanoyl-ACP + Nicotinamide adenine dinucleotide phosphate | cytosol | 1.1.1.100 | SEEM710_RS41865 | -
3HAD4M6: 4-methyl-3-hydroxy-hexanoyl-ACP hydro-lyase | 4-methyl-3-hydroxy-hexanoyl-ACP → 4-methyl-trans-hex-2-enoyl-ACP + Water | cytosol | 4.2.1.59 | - | -
EAR4M6x: 4-methyl-trans-hex-2-enoyl-ACPNAD+ oxidoreductase (A-specific) | 4-methyl-trans-hex-2-enoyl-ACP + proton + Nicotinamide adenine dinucleotide - reduced → 4-methyl-hexanoyl-ACP + Nicotinamide adenine dinucleotide | cytosol | 1.3.1.9 | SEEM710_RS24000 | -
3OAS4M6: 4-methyl-hexanoyl-ACPmalonyl-[acyl-carrier-protein] C-acyltransferase (decarboxylating) | 4-methyl-hexanoyl-ACP + proton + Malonyl-[acyl-carrier protein] → 6-methyl-3-oxo-octanoyl-ACP + acyl carrier protein + Carbon dioxide | cytosol | 2.3.1.41 | SEEM710_RS41855 and SEEM710_RS41875 | -
3OAR6M8: 6-methyl-3-oxo-octanoyl-ACPNADP+ oxidoreductase | 6-methyl-3-oxo-octanoyl-ACP + proton + Nicotinamide adenine dinucleotide phosphate - reduced ⇌ 6-methyl-3-hydroxy-octanoyl-ACP + Nicotinamide adenine dinucleotide phosphate | cytosol | 1.1.1.100 | SEEM710_RS41865 | -
3HAD6M8: 6-methyl-3-hydroxy-octanoyl-ACP hydro-lyase | 6-methyl-3-hydroxy-octanoyl-ACP → 6-methyl-trans-oct-2-enoyl-ACP + Water | cytosol | 4.2.1.59 | - | -
EAR6M8x: 6-methyl-trans-oct-2-enoyl-ACPNAD+ oxidoreductase (A-specific) | 6-methyl-trans-oct-2-enoyl-ACP + proton + Nicotinamide adenine dinucleotide - reduced → 6-methyl-octanoyl-ACP + Nicotinamide adenine dinucleotide | cytosol | 1.3.1.9 | SEEM710_RS24000 | -
3OAS6M8: 6-methyl-octanoyl-ACPmalonyl-[acyl-carrier-protein] C-acyltransferase (decarboxylating) | 6-methyl-octanoyl-ACP + proton + Malonyl-[acyl-carrier protein] → 8-methyl-3-oxo-decanoyl-ACP + acyl carrier protein + Carbon dioxide | cytosol | 2.3.1.41 | SEEM710_RS41875 and SEEM710_RS41855 | -
3OAR8M10: 8-methyl-3-oxo-decanoyl-ACPNADP+ oxidoreductase | 8-methyl-3-oxo-decanoyl-ACP + proton + Nicotinamide adenine dinucleotide phosphate - reduced ⇌ 8-methyl-3-hydroxy-decanoyl-ACP + Nicotinamide adenine dinucleotide phosphate | cytosol | 1.1.1.100 | SEEM710_RS41865 | -
3HAD8M10: 8-methyl-3-hydroxy-decanoyl-ACP hydro-lyase | 8-methyl-3-hydroxy-decanoyl-ACP → 8-methyl-trans-dec-2-enoyl-ACP + Water | cytosol | 4.2.1.59 | - | -
EAR8M10x: 8-methyl-trans-dec-2-enoyl-ACPNAD+ oxidoreductase (A-specific) | 8-methyl-trans-dec-2-enoyl-ACP + proton + Nicotinamide adenine dinucleotide - reduced → 8-methyl-decanoyl-ACP + Nicotinamide adenine dinucleotide | cytosol | 1.3.1.9 | SEEM710_RS24000 | -
3OAS8M10: 8-methyl-decanoyl-ACPmalonyl-[acyl-carrier-protein] C-acyltransferase (decarboxylating) | 8-methyl-decanoyl-ACP + proton + Malonyl-[acyl-carrier protein] → 10-methyl-3-oxo-dodecanoyl-ACP + acyl carrier protein + Carbon dioxide | cytosol | 2.3.1.41 | SEEM710_RS41875 and SEEM710_RS41855 | -
3OAR10M12: 10-methyl-3-oxo-dodecanoyl-ACPNADP+ oxidoreductase | 10-methyl-3-oxo-dodecanoyl-ACP + proton + Nicotinamide adenine dinucleotide phosphate - reduced ⇌ 10-methyl-3-hydroxy-dodecanoyl-ACP + Nicotinamide adenine dinucleotide phosphate | cytosol | 1.1.1.100 | SEEM710_RS41865 | -
3HAD10M12: 10-methyl-3-hydroxy-dodecanoyl-ACP hydro-lyase | 10-methyl-3-hydroxy-dodecanoyl-ACP → 10-methyl-trans-dodec-2-enoyl-ACP + Water | cytosol | 4.2.1.59 | - | -
EAR10M12x: 10-methyl-trans-dodec-2-enoyl-ACPNAD+ oxidoreductase (A-specific) | 10-methyl-trans-dodec-2-enoyl-ACP + proton + Nicotinamide adenine dinucleotide - reduced → 10-methyl-dodecanoyl-ACP + Nicotinamide adenine dinucleotide | cytosol | 1.3.1.9 | SEEM710_RS24000 | -
3OAS10M12: 10-methyl-dodecanoyl-ACPmalonyl-[acyl-carrier-protein] C-acyltransferase (decarboxylating) | 10-methyl-dodecanoyl-ACP + proton + Malonyl-[acyl-carrier protein] → 12-methyl-3-oxo-tetra-decanoyl-ACP + acyl carrier protein + Carbon dioxide | cytosol | 2.3.1.41 | SEEM710_RS41855 and SEEM710_RS41875 | -
3OAR12M14: 12-methyl-3-oxo-tetra-decanoyl-ACPNADP+ oxidoreductase | 12-methyl-3-oxo-tetra-decanoyl-ACP + proton + Nicotinamide adenine dinucleotide phosphate - reduced ⇌ 12-methyl-3-hydroxy-tetra-decanoyl-ACP + Nicotinamide adenine dinucleotide phosphate | cytosol | 1.1.1.100 | SEEM710_RS41865 | -
3HAD12M14: 12-methyl-3-hydroxy-tetra-decanoyl-ACP hydro-lyase | 12-methyl-3-hydroxy-tetra-decanoyl-ACP → 12-methyl-trans-tetra-dec-2-enoyl-ACP + Water | cytosol | 4.2.1.59 | - | -
EAR12M14x: 12-methyl-trans-tetra-dec-2-enoyl-ACPNAD+ oxidoreductase (A-specific) | 12-methyl-trans-tetra-dec-2-enoyl-ACP + proton + Nicotinamide adenine dinucleotide - reduced → 12-methyl-tetra-decanoyl-ACP + Nicotinamide adenine dinucleotide | cytosol | 1.3.1.9 | SEEM710_RS24000 | -
3OAS12M14: 12-methyl-tetra-decanoyl-ACPmalonyl-[acyl-carrier-protein] C-acyltransferase (decarboxylating) | 12-methyl-tetra-decanoyl-ACP + proton + Malonyl-[acyl-carrier protein] → 14-methyl-3-oxo-hexa-decanoyl-ACP + acyl carrier protein + Carbon dioxide | cytosol | 2.3.1.41 | SEEM710_RS41875 and SEEM710_RS41855 | -
3OAR14M16: 14-methyl-3-oxo-hexa-decanoyl-ACPNADP+ oxidoreductase | 14-methyl-3-oxo-hexa-decanoyl-ACP + proton + Nicotinamide adenine dinucleotide phosphate - reduced ⇌ 14-methyl-3-hydroxy-hexa-decanoyl-ACP + Nicotinamide adenine dinucleotide phosphate | cytosol | 1.1.1.100 | SEEM710_RS41865 | -
3HAD14M16: 14-methyl-3-hydroxy-hexa-decanoyl-ACP hydro-lyase | 14-methyl-3-hydroxy-hexa-decanoyl-ACP → 14-methyl-trans-hexa-dec-2-enoyl-ACP + Water | cytosol | 4.2.1.59 | - | -
EAR14M16x: 14-methyl-trans-hexa-dec-2-enoyl-ACPNAD+ oxidoreductase (A-specific) | 14-methyl-trans-hexa-dec-2-enoyl-ACP + proton + Nicotinamide adenine dinucleotide - reduced → 14-methyl-hexa-decanoyl-ACP + Nicotinamide adenine dinucleotide | cytosol | 1.3.1.9 | SEEM710_RS24000 | -
EAR10M11x: 10-methyl-trans-undec-2-enoyl-ACPNAD+ oxidoreductase (A-specific) | 10-methyl-trans-undec-2-enoyl-ACP + proton + Nicotinamide adenine dinucleotide - reduced → 10-methyl-undecanoyl-ACP + Nicotinamide adenine dinucleotide | cytosol | 1.3.1.9 | SEEM710_RS24000 | -
3OAS10M11: 10-methyl-undecanoyl-ACPmalonyl-[acyl-carrier-protein] C-acyltransferase (decarboxylating) | 10-methyl-undecanoyl-ACP + proton + Malonyl-[acyl-carrier protein] → 12-methyl-3-oxo-tridecanoyl-ACP + acyl carrier protein + Carbon dioxide | cytosol | 2.3.1.41 | SEEM710_RS41875 and SEEM710_RS41855 | -
3OAR12M13: 12-methyl-3-oxo-tridecanoyl-ACPNADP+ oxidoreductase | 12-methyl-3-oxo-tridecanoyl-ACP + proton + Nicotinamide adenine dinucleotide phosphate - reduced ⇌ 12-methyl-3-hydroxy-tridecanoyl-ACP + Nicotinamide adenine dinucleotide phosphate | cytosol | 1.1.1.100 | SEEM710_RS41865 | -
EAR12M13x: 12-methyl-trans-tridec-2-enoyl-ACPNAD+ oxidoreductase (A-specific) | 12-methyl-trans-tridec-2-enoyl-ACP + proton + Nicotinamide adenine dinucleotide - reduced → 12-methyl-tridecanoyl-ACP + Nicotinamide adenine dinucleotide | cytosol | 1.3.1.9 | SEEM710_RS24000 | -
3OAS12M13: 12-methyl-tridecanoyl-ACPmalonyl-[acyl-carrier-protein] C-acyltransferase (decarboxylating) | 12-methyl-tridecanoyl-ACP + proton + Malonyl-[acyl-carrier protein] → 14-methyl-3-oxo-pentadecanoyl-ACP + acyl carrier protein + Carbon dioxide | cytosol | 2.3.1.41 | SEEM710_RS41875 and SEEM710_RS41855 | -
3OAR14M15: 14-methyl-3-oxo-pentadecanoyl-ACPNADP+ oxidoreductase | 14-methyl-3-oxo-pentadecanoyl-ACP + proton + Nicotinamide adenine dinucleotide phosphate - reduced ⇌ 14-methyl-3-hydroxy-pentadecanoyl-ACP + Nicotinamide adenine dinucleotide phosphate | cytosol | 1.1.1.100 | SEEM710_RS41865 | -
EAR14M15x: 14-methyl-trans-pentadec-2-enoyl-ACPNAD+ oxidoreductase (A-specific) | 14-methyl-trans-pentadec-2-enoyl-ACP + proton + Nicotinamide adenine dinucleotide - reduced → 14-methyl-pentadecanoyl-ACP + Nicotinamide adenine dinucleotide | cytosol | 1.3.1.9 | SEEM710_RS24000 | -
EAR4M5x: 4-methyl-trans-pent-2-enoyl-ACPNAD+ oxidoreductase (A-specific) | 4-methyl-trans-pent-2-enoyl-ACP + proton + Nicotinamide adenine dinucleotide - reduced → 4-methyl-pentanoyl-ACP + Nicotinamide adenine dinucleotide | cytosol | 1.3.1.9 | SEEM710_RS24000 | -
3OAS4M5: 4-methyl-pentanoyl-ACPmalonyl-[acyl-carrier-protein] C-acyltransferase (decarboxylating) | 4-methyl-pentanoyl-ACP + proton + Malonyl-[acyl-carrier protein] → 6-methyl-3-oxo-heptanoyl-ACP + acyl carrier protein + Carbon dioxide | cytosol | 2.3.1.41 | SEEM710_RS41875 and SEEM710_RS41855 | -
3OAR6M7: 6-methyl-3-oxo-heptanoyl-ACPNADP+ oxidoreductase | 6-methyl-3-oxo-heptanoyl-ACP + proton + Nicotinamide adenine dinucleotide phosphate - reduced ⇌ 6-methyl-3-hydroxy-heptanoyl-ACP + Nicotinamide adenine dinucleotide phosphate | cytosol | 1.1.1.100 | SEEM710_RS41865 | -
EAR6M7x: 6-methyl-trans-hept-2-enoyl-ACPNAD+ oxidoreductase (A-specific) | 6-methyl-trans-hept-2-enoyl-ACP + proton + Nicotinamide adenine dinucleotide - reduced → 6-methyl-heptanoyl-ACP + Nicotinamide adenine dinucleotide | cytosol | 1.3.1.9 | SEEM710_RS24000 | -
3OAS6M7: 6-methyl-heptanoyl-ACPmalonyl-[acyl-carrier-protein] C-acyltransferase (decarboxylating) | 6-methyl-heptanoyl-ACP + proton + Malonyl-[acyl-carrier protein] → 8-methyl-3-oxo-nonanoyl-ACP + acyl carrier protein + Carbon dioxide | cytosol | 2.3.1.41 | SEEM710_RS41855 and SEEM710_RS41875 | -
3OAR8M9: 8-methyl-3-oxo-nonanoyl-ACPNADP+ oxidoreductase | 8-methyl-3-oxo-nonanoyl-ACP + proton + Nicotinamide adenine dinucleotide phosphate - reduced ⇌ 8-methyl-3-hydroxy-nonanoyl-ACP + Nicotinamide adenine dinucleotide phosphate | cytosol | 1.1.1.100 | SEEM710_RS41865 | -
EAR8M9x: 8-methyl-trans-non-2-enoyl-ACPNAD+ oxidoreductase (A-specific) | 8-methyl-trans-non-2-enoyl-ACP + proton + Nicotinamide adenine dinucleotide - reduced → 8-methyl-nonanoyl-ACP + Nicotinamide adenine dinucleotide | cytosol | 1.3.1.9 | SEEM710_RS24000 | -
3OAS8M9: 8-methyl-nonanoyl-ACPmalonyl-[acyl-carrier-protein] C-acyltransferase (decarboxylating) | 8-methyl-nonanoyl-ACP + proton + Malonyl-[acyl-carrier protein] → 10-methyl-3-oxo-undecanoyl-ACP + acyl carrier protein + Carbon dioxide | cytosol | 2.3.1.41 | SEEM710_RS41855 and SEEM710_RS41875 | -
3OAR10M11: 10-methyl-3-oxo-undecanoyl-ACPNADP+ oxidoreductase | 10-methyl-3-oxo-undecanoyl-ACP + proton + Nicotinamide adenine dinucleotide phosphate - reduced ⇌ 10-methyl-3-hydroxy-undecanoyl-ACP + Nicotinamide adenine dinucleotide phosphate | cytosol | 1.1.1.100 | SEEM710_RS41865 | -
ECOAH12: 3-hydroxyacyl-CoA dehydratase (3-hydroxyisobutyryl-CoA) | 2-Methylprop-2-enoyl-CoA + Water → (S)-3-Hydroxyisobutyryl-CoA | cytosol | 4.2.1.17 | SEEM710_RS34490 or SEEM710_RS27495 | -
ECOAH9: 2-Methylprop-2-enoyl-CoA (2-Methylbut-2-enoyl-CoA) | 2-methylcrotonoyl-CoA(4-) + Water ⇌ (2S,3S)-3-hydroxy-2-methylbutanoyl-CoA(4-) | cytosol | 4.2.1.17 | SEEM710_RS34490 or SEEM710_RS27495 | -
HACD9: 3-hydroxyacyl-CoA dehydrogenase (2-Methylacetoacetyl-CoA) | (2S,3S)-3-hydroxy-2-methylbutanoyl-CoA(4-) + Nicotinamide adenine dinucleotide ⇌ 2-methylacetoacetyl-CoA(4-) + proton + Nicotinamide adenine dinucleotide - reduced | cytosol | 1.1.1.35 | unknown gene and (SEEM710_RS34490 or SEEM710_RS27495) | -
HACD1: 3-hydroxyacyl-CoA dehydrogenase (acetoacetyl-CoA) | Acetoacetyl-CoA + proton + Nicotinamide adenine dinucleotide - reduced ⇌ (S)-3-hydroxybutanoyl-CoA(4-) + Nicotinamide adenine dinucleotide | cytosol | 1.1.1.35 | unknown gene and (SEEM710_RS34490 or SEEM710_RS27495) | -
ECOAH1: 3-hydroxyacyl-CoA dehydratase (3-hydroxybutanoyl-CoA) | (S)-3-hydroxybutanoyl-CoA(4-) ⇌ crotonoyl-CoA(4-) + Water | cytosol | 4.2.1.17 | SEEM710_RS27495 or SEEM710_RS34490 | -
HACD2: 3-hydroxyacyl-CoA dehydrogenase (3-oxohexanoyl-CoA) | 3-Oxohexanoyl-CoA + proton + Nicotinamide adenine dinucleotide - reduced ⇌ (S)-3-Hydroxyhexanoyl-CoA + Nicotinamide adenine dinucleotide | cytosol | 1.1.1.35 | unknown gene and (SEEM710_RS27495 or SEEM710_RS34490) | -
HACD3: 3-hydroxyacyl-CoA dehydrogenase (3-oxooctanoyl-CoA) | 3-Oxooctanoyl-CoA + proton + Nicotinamide adenine dinucleotide - reduced ⇌ (S)-3-Hydroxyoctanoyl-CoA + Nicotinamide adenine dinucleotide | cytosol | 1.1.1.35 | (SEEM710_RS27495 or SEEM710_RS34490) and unknown gene | -
ECOAH3: 3-hydroxyacyl-CoA dehydratase (3-hydroxyoctanoyl-CoA) | (S)-3-Hydroxyoctanoyl-CoA ⇌ Water + trans-Oct-2-enoyl-CoA | cytosol | 4.2.1.17 | SEEM710_RS27495 or SEEM710_RS34490 | -
HACD4: 3-hydroxyacyl-CoA dehydrogenase (3-oxodecanoyl-CoA) | 3-Oxodecanoyl-CoA + proton + Nicotinamide adenine dinucleotide - reduced ⇌ (S)-3-Hydroxydecanoyl-CoA + Nicotinamide adenine dinucleotide | cytosol | 1.1.1.35 | (SEEM710_RS34490 or SEEM710_RS27495) and unknown gene | -
ECOAH4: 3-hydroxyacyl-CoA dehydratase (3-hydroxydecanoyl-CoA) | (S)-3-Hydroxydecanoyl-CoA ⇌ trans-Dec-2-enoyl-CoA + Water | cytosol | 4.2.1.17 | SEEM710_RS27495 or SEEM710_RS34490 | -
HACD5: 3-hydroxyacyl-CoA dehydrogenase (3-oxododecanoyl-CoA) | 3-Oxododecanoyl-CoA + proton + Nicotinamide adenine dinucleotide - reduced ⇌ (S)-3-Hydroxydodecanoyl-CoA + Nicotinamide adenine dinucleotide | cytosol | 1.1.1.35 | (SEEM710_RS34490 or SEEM710_RS27495) and unknown gene | -
ECOAH5: 3-hydroxyacyl-CoA dehydratase (3-hydroxydodecanoyl-CoA) | (S)-3-Hydroxydodecanoyl-CoA ⇌ trans-Dodec-2-enoyl-CoA + Water | cytosol | 4.2.1.17 | SEEM710_RS34490 or SEEM710_RS27495 | -
HACD6: 3-hydroxyacyl-CoA dehydrogenase (3-oxotetradecanoyl-CoA) | 3-Oxotetradecanoyl-CoA + proton + Nicotinamide adenine dinucleotide - reduced ⇌ (S)-3-Hydroxytetradecanoyl-CoA + Nicotinamide adenine dinucleotide | cytosol | 1.1.1.35 | unknown gene and (SEEM710_RS34490 or SEEM710_RS27495) | -
ECOAH6: 3-hydroxyacyl-CoA dehydratase (3-hydroxytetradecanoyl-CoA) | (S)-3-Hydroxytetradecanoyl-CoA ⇌ Water + trans-Tetradec-2-enoyl-CoA | cytosol | 4.2.1.17 | SEEM710_RS34490 or SEEM710_RS27495 | -
HACD7: 3-hydroxyacyl-CoA dehydrogenase (3-oxohexadecanoyl-CoA) | 3-oxopalmitoyl-CoA(4-) + proton + Nicotinamide adenine dinucleotide - reduced ⇌ (S)-3-Hydroxyhexadecanoyl-CoA + Nicotinamide adenine dinucleotide | cytosol | 1.1.1.35 | (SEEM710_RS27495 or SEEM710_RS34490) and unknown gene | -
ECOAH7: 3-hydroxyacyl-CoA dehydratase (3-hydroxyhexadecanoyl-CoA) | (S)-3-Hydroxyhexadecanoyl-CoA ⇌ Water + trans-Hexadec-2-enoyl-CoA | cytosol | 4.2.1.17 | SEEM710_RS34490 or SEEM710_RS27495 | -
HADPCOADH3: 3-hydroxyadipyl-CoA dehydrogenase (NADH) | (3S)-3-Hydroxyadipyl-CoA + Nicotinamide adenine dinucleotide → proton + Nicotinamide adenine dinucleotide - reduced + 3-Oxoadipyl-CoA | cytosol | 1.1.1.35 | unknown gene and (SEEM710_RS27495 or SEEM710_RS34490) | -
KAS14: beta-ketoacyl-ACP synthase | Acetyl-ACP + proton + Malonyl-[acyl-carrier protein] → acyl carrier protein + Acetoacetyl-ACP + Carbon dioxide | cytosol | 2.3.1.41 | (SEEM710_RS41875 and SEEM710_RS41855) or SEEM710_RS27445 | -
3OAR40: 3-oxoacyl-[acyl-carrier-protein] reductase (n-C4:0) | Acetoacetyl-ACP + proton + Nicotinamide adenine dinucleotide phosphate - reduced ⇌ (3R)-3-Hydroxyacyl-[acyl-carrier protein] + Nicotinamide adenine dinucleotide phosphate | cytosol | 1.1.1.100 | SEEM710_RS41865 | -
3HAD40: 3-hydroxyacyl-[acyl-carrier-protein] dehydratase (n-C4:0) | (3R)-3-Hydroxyacyl-[acyl-carrier protein] → But-2-enoyl-[acyl-carrier protein] + Water | cytosol | 4.2.1.59 | - | -
EAR40x: enoyl-[acyl-carrier-protein] reductase (NADH) (n-C4:0) | But-2-enoyl-[acyl-carrier protein] + proton + Nicotinamide adenine dinucleotide - reduced → Butyryl-ACP (n-C4:0ACP) + Nicotinamide adenine dinucleotide | cytosol | 1.3.1.9 | SEEM710_RS24000 | -
3OAS60: 3-oxoacyl-[acyl-carrier-protein] synthase (n-C6:0) | Butyryl-ACP (n-C4:0ACP) + proton + Malonyl-[acyl-carrier protein] → 3-Oxohexanoyl-[acyl-carrier protein] + acyl carrier protein + Carbon dioxide | cytosol | 2.3.1.41 | (SEEM710_RS41875 and SEEM710_RS41855) or SEEM710_RS27445 | -
3OAR60: 3-oxoacyl-[acyl-carrier-protein] reductase (n-C6:0) | 3-Oxohexanoyl-[acyl-carrier protein] + proton + Nicotinamide adenine dinucleotide phosphate - reduced ⇌ (R)-3-Hydroxyhexanoyl-[acyl-carrier protein] + Nicotinamide adenine dinucleotide phosphate | cytosol | 1.1.1.100 | SEEM710_RS41865 | -
3HAD60: 3-hydroxyacyl-[acyl-carrier-protein] dehydratase (n-C6:0) | (R)-3-Hydroxyhexanoyl-[acyl-carrier protein] → Water + trans-Hex-2-enoyl-[acyl-carrier protein] | cytosol | 4.2.1.59 | - | -
EAR60x: enoyl-[acyl-carrier-protein] reductase (NADH) (n-C6:0) | proton + Nicotinamide adenine dinucleotide - reduced + trans-Hex-2-enoyl-[acyl-carrier protein] → Hexanoyl-ACP (n-C6:0ACP) + Nicotinamide adenine dinucleotide | cytosol | 1.3.1.9 | SEEM710_RS24000 | -
3OAS80: 3-oxoacyl-[acyl-carrier-protein] synthase (n-C8:0) | proton + Hexanoyl-ACP (n-C6:0ACP) + Malonyl-[acyl-carrier protein] → 3-Oxooctanoyl-[acyl-carrier protein] + acyl carrier protein + Carbon dioxide | cytosol | 2.3.1.41 | (SEEM710_RS41855 and SEEM710_RS41875) or SEEM710_RS27445 | -
3OAR80: 3-oxoacyl-[acyl-carrier-protein] reductase (n-C8:0) | 3-Oxooctanoyl-[acyl-carrier protein] + proton + Nicotinamide adenine dinucleotide phosphate - reduced ⇌ (R)-3-Hydroxyoctanoyl-[acyl-carrier protein] + Nicotinamide adenine dinucleotide phosphate | cytosol | 1.1.1.100 | SEEM710_RS41865 | -
3HAD80: 3-hydroxyacyl-[acyl-carrier-protein] dehydratase (n-C8:0) | (R)-3-Hydroxyoctanoyl-[acyl-carrier protein] → Water + trans-Oct-2-enoyl-[acyl-carrier protein] | cytosol | 4.2.1.59 | - | -
EAR80x: enoyl-[acyl-carrier-protein] reductase (NADH) (n-C8:0) | proton + Nicotinamide adenine dinucleotide - reduced + trans-Oct-2-enoyl-[acyl-carrier protein] → Nicotinamide adenine dinucleotide + Octanoyl-ACP (n-C8:0ACP) | cytosol | 1.3.1.9 | SEEM710_RS24000 | -
3OAS100: 3-oxoacyl-[acyl-carrier-protein] synthase (n-C10:0) | proton + Malonyl-[acyl-carrier protein] + Octanoyl-ACP (n-C8:0ACP) → 3-Oxodecanoyl-[acyl-carrier protein] + acyl carrier protein + Carbon dioxide | cytosol | 2.3.1.41 | (SEEM710_RS41855 and SEEM710_RS41875) or SEEM710_RS27445 | -
3OAR100: 3-oxoacyl-[acyl-carrier-protein] reductase (n-C10:0) | 3-Oxodecanoyl-[acyl-carrier protein] + proton + Nicotinamide adenine dinucleotide phosphate - reduced ⇌ (R)-3-Hydroxydecanoyl-[acyl-carrier protein] + Nicotinamide adenine dinucleotide phosphate | cytosol | 1.1.1.100 | SEEM710_RS41865 | -
3HAD100: 3-hydroxyacyl-[acyl-carrier-protein] dehydratase (n-C10:0) | (R)-3-Hydroxydecanoyl-[acyl-carrier protein] → Water + trans-Dec-2-enoyl-[acyl-carrier protein] | cytosol | 4.2.1.59 | - | -
EAR100x: enoyl-[acyl-carrier-protein] reductase (NADH) (n-C10:0) | proton + Nicotinamide adenine dinucleotide - reduced + trans-Dec-2-enoyl-[acyl-carrier protein] → Decanoyl-ACP (n-C10:0ACP) + Nicotinamide adenine dinucleotide | cytosol | 1.3.1.9 | SEEM710_RS24000 | -
3OAS120: 3-oxoacyl-[acyl-carrier-protein] synthase (n-C12:0) | Decanoyl-ACP (n-C10:0ACP) + proton + Malonyl-[acyl-carrier protein] → 3-Oxododecanoyl-[acyl-carrier protein] + acyl carrier protein + Carbon dioxide | cytosol | 2.3.1.41 | (SEEM710_RS41875 and SEEM710_RS41855) or SEEM710_RS27445 | -
3OAR120: 3-oxoacyl-[acyl-carrier-protein] reductase (n-C12:0) | 3-Oxododecanoyl-[acyl-carrier protein] + proton + Nicotinamide adenine dinucleotide phosphate - reduced ⇌ (R)-3-Hydroxydodecanoyl-[acyl-carrier protein] + Nicotinamide adenine dinucleotide phosphate | cytosol | 1.1.1.100 | SEEM710_RS41865 | -
3HAD120: 3-hydroxyacyl-[acyl-carrier-protein] dehydratase (n-C12:0) | (R)-3-Hydroxydodecanoyl-[acyl-carrier protein] → Water + trans-Dodec-2-enoyl-[acyl-carrier protein] | cytosol | 4.2.1.59 | - | -
EAR120x: enoyl-[acyl-carrier-protein] reductase (NADH) (n-C12:0) | proton + Nicotinamide adenine dinucleotide - reduced + trans-Dodec-2-enoyl-[acyl-carrier protein] → Dodecanoyl-ACP (n-C12:0ACP) + Nicotinamide adenine dinucleotide | cytosol | 1.3.1.9 | SEEM710_RS24000 | -
3OAS140: 3-oxoacyl-[acyl-carrier-protein] synthase (n-C14:0) | Dodecanoyl-ACP (n-C12:0ACP) + proton + Malonyl-[acyl-carrier protein] → 3-Oxotetradecanoyl-[acyl-carrier protein] + acyl carrier protein + Carbon dioxide | cytosol | 2.3.1.41 | (SEEM710_RS41855 and SEEM710_RS41875) or SEEM710_RS27445 | -
3OAR140: 3-oxoacyl-[acyl-carrier-protein] reductase (n-C14:0) | 3-Oxotetradecanoyl-[acyl-carrier protein] + proton + Nicotinamide adenine dinucleotide phosphate - reduced ⇌ (R)-3-Hydroxytetradecanoyl-[acyl-carrier protein] + Nicotinamide adenine dinucleotide phosphate | cytosol | 1.1.1.100 | SEEM710_RS41865 | -
3HAD140: 3-hydroxyacyl-[acyl-carrier-protein] dehydratase (n-C14:0) | (R)-3-Hydroxytetradecanoyl-[acyl-carrier protein] → Water + trans-Tetradec-2-enoyl-[acyl-carrier protein] | cytosol | 4.2.1.59 | - | -
EAR140x: enoyl-[acyl-carrier-protein] reductase (NADH) (n-C14:0) | proton + Nicotinamide adenine dinucleotide - reduced + trans-Tetradec-2-enoyl-[acyl-carrier protein] → Myristoyl-ACP (n-C14:0ACP) + Nicotinamide adenine dinucleotide | cytosol | 1.3.1.9 | SEEM710_RS24000 | -
3OAS160: 3-oxoacyl-[acyl-carrier-protein] synthase (n-C16:0) | proton + Malonyl-[acyl-carrier protein] + Myristoyl-ACP (n-C14:0ACP) → 3-Oxohexadecanoyl-[acyl-carrier protein] + acyl carrier protein + Carbon dioxide | cytosol | 2.3.1.41 | (SEEM710_RS41855 and SEEM710_RS41875) or SEEM710_RS27445 | -
3OAR160: 3-oxoacyl-[acyl-carrier-protein] reductase (n-C16:0) | 3-Oxohexadecanoyl-[acyl-carrier protein] + proton + Nicotinamide adenine dinucleotide phosphate - reduced ⇌ R-3-hydroxypalmitoyl-[acyl-carrier protein] + Nicotinamide adenine dinucleotide phosphate | cytosol | 1.1.1.100 | SEEM710_RS41865 | -
3HAD160: 3-hydroxyacyl-[acyl-carrier-protein] dehydratase (n-C16:0) | R-3-hydroxypalmitoyl-[acyl-carrier protein] → Water + trans-Hexadec-2-enoyl-[acyl-carrier protein] | cytosol | 4.2.1.59 | - | -
EAR160x: enoyl-[acyl-carrier-protein] reductase (NADH) (n-C16:0) | proton + Nicotinamide adenine dinucleotide - reduced + trans-Hexadec-2-enoyl-[acyl-carrier protein] → Nicotinamide adenine dinucleotide + Palmitoyl-ACP (n-C16:0ACP) | cytosol | 1.3.1.9 | SEEM710_RS24000 | -
3OAS180: 3-oxoacyl-[acyl-carrier-protein] synthase (n-C18:0) | proton + Malonyl-[acyl-carrier protein] + Palmitoyl-ACP (n-C16:0ACP) → 3-Oxooctadecanoyl-[acyl-carrier protein] + acyl carrier protein + Carbon dioxide | cytosol | 2.3.1.41 | SEEM710_RS41875 and SEEM710_RS41855 | -
3OAR180: 3-oxoacyl-[acyl-carrier-protein] reductase (n-C18:0) | 3-Oxooctadecanoyl-[acyl-carrier protein] + proton + Nicotinamide adenine dinucleotide phosphate - reduced ⇌ (R)-3-Hydroxyoctadecanoyl-[acyl-carrier protein] + Nicotinamide adenine dinucleotide phosphate | cytosol | 1.1.1.100 | SEEM710_RS41865 | -
3HAD180: 3-hydroxyacyl-[acyl-carrier-protein] dehydratase (n-C18:0) | (R)-3-Hydroxyoctadecanoyl-[acyl-carrier protein] → Water + trans-octadec-2-enoyl-[acyl-carrier protein] | cytosol | 4.2.1.59 | - | -
EAR180x: enoyl-[acyl-carrier-protein] reductase (NADH) (n-C18:0) | proton + Nicotinamide adenine dinucleotide - reduced + trans-octadec-2-enoyl-[acyl-carrier protein] → Nicotinamide adenine dinucleotide + Octadecanoyl-ACP (n-C18:0ACP) | cytosol | 1.3.1.9 | SEEM710_RS24000 | -